AGORA2 Staphylococcus aureus M0250: Histidine metabolism
Organism: Staphylococcus aureus M0250
17 reactions and 16 genes.

1. ATP phosphoribosyltransferase, EC 2.4.2.17
   ATP + 5-Phospho-alpha-D-ribose 1-diphosphate → Diphosphate + 1-(5-Phosphoribosyl)-ATP  (cytosol)
   Genes: 1158518.3.912_2.peg

2. phosphoribosyl-ATP pyrophosphatase, EC 3.6.1.31
   Water + 1-(5-Phosphoribosyl)-ATP → proton + Diphosphate + 1-(5-Phosphoribosyl)-AMP  (cytosol)
   Genes: 1158518.3.904_5_4.peg

3. phosphoribosyl-AMP cyclohydrolase, EC 3.5.4.19
   Water + 1-(5-Phosphoribosyl)-AMP → 1-(5-Phosphoribosyl)-5-[(5-phosphoribosylamino)methylideneamino]imidazole-4-carboxamide  (cytosol)
   Genes: 1158518.3.904_5_4.peg

4. 1-(5-phosphoribosyl)-5-[(5-phosphoribosylamino)methylideneamino)imidazole-4-carboxamide isomerase, EC 5.3.1.16
   1-(5-Phosphoribosyl)-5-[(5-phosphoribosylamino)methylideneamino]imidazole-4-carboxamide ⇌ 5-[(5-phospho-1-deoxyribulos-1-ylamino)methylideneamino]-1-(5-phosphoribosyl)imidazole-4-carboxamide  (cytosol)
   Genes: 1158518.3.906_6.peg

5. Imidazole-glycerol-3-phosphate synthase, EC 2.4.2.-
   L-glutamine + 5-[(5-phospho-1-deoxyribulos-1-ylamino)methylideneamino]-1-(5-phosphoribosyl)imidazole-4-carboxamide → 5-Amino-1-(5-Phospho-D-ribosyl)imidazole-4-carboxamide + D-erythro-1-(Imidazol-4-yl)glycerol 3-phosphate + L-glutamate + proton  (cytosol)
   Genes: 1158518.3.907_7.peg

6. imidazoleglycerol-phosphate dehydratase, EC 4.2.1.19
   D-erythro-1-(Imidazol-4-yl)glycerol 3-phosphate → Water + 3-(Imidazol-4-yl)-2-oxopropyl phosphate  (cytosol)
   Genes: 1158518.3.908_8.peg

7. Histidinol-phosphate aminotransferase (EC 2.6.1.9)
   2-Oxoglutarate + L-Histidinol phosphate ⇌ L-glutamate + 3-(Imidazol-4-yl)-2-oxopropyl phosphate  (cytosol)
   Genes: UGK_RS12395 and UGK_RS08755

8. histidinol-phosphatase, EC 3.1.3.15
   Water + L-Histidinol phosphate → L-Histidinol + hydrogenphosphate  (cytosol)

9. histidinol dehydrogenase, EC 1.1.1.23
   Water + L-Histidinol + 2 Nicotinamide adenine dinucleotide → 3 proton + L-histidine + 2 Nicotinamide adenine dinucleotide - reduced  (cytosol)
   Genes: 1158518.3.910_15.peg

10. Histidase, EC 4.3.1.3
   L-histidine → Ammonium + Urocanate  (cytosol)
   Genes: UGK_RS08970

11. Urocanase, EC 4.2.1.49
   Water + Urocanate → 4-Imidazolone-5-propanoate  (cytosol)
   Genes: UGK_RS07060

12. Imidazolonepropionase, EC 3.5.2.7
   4-Imidazolone-5-propanoate + Water → N-Formimidoyl-L-glutamate + proton  (cytosol)
   Genes: UGK_RS07055

13. formimidoylglutamase, EC 3.5.3.8
   N-Formimidoyl-L-glutamate + Water + proton → Formamide + L-glutamate  (cytosol)
   Genes: UGK_RS07075

14. L-histidinol:NAD+ oxidoreductase
   L-Histidinol + Nicotinamide adenine dinucleotide ⇌ proton + L-Histidinal + Nicotinamide adenine dinucleotide - reduced  (cytosol)
   Genes: UGK_RS08760

15. L-histidinal:NAD+ oxidoreductase
   Water + L-Histidinal + Nicotinamide adenine dinucleotide → 2 proton + L-histidine + Nicotinamide adenine dinucleotide - reduced  (cytosol)
   Genes: UGK_RS08760

16. Imidazole Acetaldeyde Dehydrogenase, EC 1.2.1.3
   Water + imidazole-4-acetaldehyde + Nicotinamide adenine dinucleotide → 2 proton + imidazol-4-ylacetate + Nicotinamide adenine dinucleotide - reduced  (cytosol)
   Genes: UGK_RS05145 or UGK_RS06040

17. iad[c] amidohydrolase, EC 3.5.1.4
   Water + Indole-3-acetamide → indole-3-acetate + Ammonium  (cytosol)
   Genes: UGK_RS05580